allOutput (diCenzo-GC/S_meliloti_pSymA_swapping): Purine metabolism
Organism: an organism or community that the file does not name
72 reactions and 114 genes.
The model file names no subsystems; reactions are grouped by the subsystem or pathway that their identifiers have in BiGG, VMH, KEGG or MetaCyc, so a group may be only a fragment of its pathway.

reaction | equation | compartment | EC | gene rule | PMID
Ureidoglycine aminohydrolase | H2O + Ureidoglycine <-> NH3 + Ureidoglycolate | cytosol | 3.5.3.-, 3.5.3.26 | Annotated_BL225C.CDS.12246 | -
(-)-Ureidoglycolate urea-lyase | Ureidoglycolate <-> Glyoxalate + Urea | cytosol | 4.3.2.3 | Annotated_BL225C.CDS.12234 | -
Urea amidohydrolase | H2O + 2 H+ + Urea -> CO2 + 2 NH3 | cytosol | 3.5.1.5 | (Annotated_BL225C.CDS.9433 and Annotated_BL225C.CDS.9421 and Annotated_BL225C.CDS.9420 and Annotated_BL225C.CDS.9422) or (Annotated_BL225C.CDS.9430 and Annotated_BL225C.CDS.9432 and Annotated_BL225C.CDS.9427) | -
Allantoate amidinohydrolase | H2O + Allantoate <-> Ureidoglycolate + Urea | cytosol | 3.5.3.4 | Annotated_BL225C.CDS.12605 | -
Ureidoglycolate amidohydrolase (decarboxylating) | H2O + 2 H+ + Ureidoglycolate -> CO2 + 2 NH3 + Glyoxalate | cytosol | 3.5.1.116, 3.5.3.19 | Annotated_BL225C.CDS.12234 or Annotated_BL225C.CDS.13550 | -
(S)-Ureidoglycolate:NAD+ oxidoreductase | NAD + Ureidoglycolate <-> NADH + H+ + Oxalurate | cytosol | 1.1.1.154, 1.1.1.350 | Annotated_BL225C.CDS.11814 | -
(S)-Ureidoglycolate:NADP+ oxidoreductase | NADP + Ureidoglycolate <-> NADPH + H+ + Oxalurate | cytosol | 1.1.1.154 | Annotated_BL225C.CDS.11814 | -
Ribonucleotide reductase: ADP | ADP + trdrd -> H2O + trdox + dADP | cytosol | 1.17.4.1 | Annotated_BL225C.CDS.8363 | -
ATP:nucleoside-diphosphate phosphatransferase | ATP + dADP <-> ADP + dATP | cytosol | 2.7.4.6 | Annotated_BL225C.CDS.7930 | -
ATP:AMP phosphotransferase | ATP + dAMP <-> ADP + dADP | cytosol | 2.7.4.11, 2.7.4.3 | Annotated_BL225C.CDS.8143 | -
Ribonucleotide reductase: GDP | GDP + trdrd -> H2O + trdox + dGDP | cytosol | 1.17.4.1 | Annotated_BL225C.CDS.8363 | -
ATP:nucleoside-diphosphate phosphatransferase | ATP + dGDP <-> ADP + dGTP | cytosol | 2.7.4.6 | Annotated_BL225C.CDS.7930 | -
dGTP triphosphohydrolase | H2O + dGTP <-> H+ + Deoxyguanosine + Triphosphate | cytosol | 3.1.5.1 | Annotated_BL225C.CDS.8294 | -
Deoxyguanosine:orthophosphate ribosyltransferase | H+ + Phosphate + Deoxyguanosine <-> Guanine + deoxyribose-1-phosphate | cytosol | 2.4.2.1, 2.4.2.4 | Annotated_BL225C.CDS.7613 or Annotated_BL225C.CDS.10374 | -
GMP:pyrophosphate phosphoribosyltransferase | Guanine + PRPP -> PPi + GMP | cytosol | 2.4.2.22, 2.4.2.7, 2.4.2.8 | Annotated_BL225C.CDS.9616 or Annotated_BL225C.CDS.8521 | -
ATP:(d)GMP phosphotransferase | ATP + GMP <-> ADP + GDP | cytosol | 2.7.4.8 | Annotated_BL225C.CDS.7913 or Annotated_BL225C.CDS.12553 | -
Guanosine 5'-monophosphate phosphohydrolase | H2O + GMP -> H+ + Phosphate + Guanosine | cytosol | 3.1.3.5 | Annotated_BL225C.CDS.9766 | -
Guanosine ribohydrolase | H2O + Guanosine <-> Guanine + D-Ribose | cytosol | 3.2.2.1, 3.2.2.8 | (Annotated_BL225C.CDS.9868 or Annotated_BL225C.CDS.7196 or Annotated_BL225C.CDS.12611) or (Annotated_BL225C.CDS.11971) | -
Adenosine ribohydrolase | H2O + Adenosine <-> Adenine + D-Ribose | cytosol | 3.2.2.1, 3.2.2.7, 3.2.2.8 | (Annotated_BL225C.CDS.9868 or Annotated_BL225C.CDS.7196 or Annotated_BL225C.CDS.12611) or (Annotated_BL225C.CDS.11971) | -
Inosine ribohydrolase | H2O + Inosine <-> D-Ribose + HYXN | cytosol | 3.2.2.1, 3.2.2.2, 3.2.2.8 | (Annotated_BL225C.CDS.9868 or Annotated_BL225C.CDS.7196 or Annotated_BL225C.CDS.12611) or (Annotated_BL225C.CDS.11971) | -
Xanthosine ribohydrolase | H2O + Xanthosine <-> D-Ribose + XAN | cytosol | 3.2.2.1, 3.2.2.8 | (Annotated_BL225C.CDS.9868 or Annotated_BL225C.CDS.7196 or Annotated_BL225C.CDS.12611) or (Annotated_BL225C.CDS.11971) | -
Xanthine:NAD+ oxidoreductase | NAD + H2O + HYXN <-> NADH + H+ + XAN | cytosol | 1.17.1.4 | (Annotated_BL225C.CDS.12266 or Annotated_BL225C.CDS.12602) or (Annotated_BL225C.CDS.12264 or Annotated_BL225C.CDS.12601) or (Annotated_BL225C.CDS.12402 or Annotated_BL225C.CDS.12480 or Annotated_BL225C.CDS.12989 or Annotated_BL225C.CDS.10897) | -
xanthine:NAD+ oxidoreductase | NAD + H2O + XAN -> NADH + H+ + Urate | cytosol | 1.1.1.204, 1.17.1.4 | (Annotated_BL225C.CDS.12266 or Annotated_BL225C.CDS.12602) or (Annotated_BL225C.CDS.12402 or Annotated_BL225C.CDS.12480 or Annotated_BL225C.CDS.12989 or Annotated_BL225C.CDS.10897) | -
XMP:pyrophosphate phosphoribosyltransferase | PRPP + XAN -> PPi + XMP | cytosol | 2.4.2.22, 2.4.2.8 | Annotated_BL225C.CDS.9616 or Annotated_BL225C.CDS.8521 | -
Xanthosine-5'-phosphate:L-glutamine amido-ligase (AMP-forming) | H2O + ATP + L-Glutamine + XMP -> PPi + H+ + L-Glutamate + AMP + GMP | cytosol | 6.3.5.2 | Annotated_BL225C.CDS.10555 | -
IMP:NAD+ oxidoreductase | NAD + H2O + IMP <-> NADH + H+ + XMP | cytosol | 1.1.1.205 | Annotated_BL225C.CDS.7518 or (Annotated_BL225C.CDS.11278) | -
Xanthosine 5'-phosphate phosphohydrolase | H2O + XMP -> H+ + Phosphate + Xanthosine | cytosol | 3.1.3.5 | Annotated_BL225C.CDS.9766 | -
Xanthosine:orthophosphate ribosyltransferase | H+ + Phosphate + Xanthosine <-> Ribose 1-phosphate + XAN | cytosol | 2.4.2.-, 2.4.2.1 | Annotated_BL225C.CDS.7613 or Annotated_BL225C.CDS.10374 | -
Adenosine:orthophosphate ribosyltransferase | H+ + Phosphate + Adenosine <-> Adenine + Ribose 1-phosphate | cytosol | 2.4.2.1 | Annotated_BL225C.CDS.7613 or Annotated_BL225C.CDS.10374 | -
AMP phosphoribohydrolase | H2O + AMP <-> Adenine + ribose-5-phosphate | cytosol | 3.2.2.4 | Annotated_BL225C.CDS.7806 | -
AMP:pyrophosphate phosphoribosyltransferase | Adenine + PRPP -> PPi + AMP | cytosol | 2.4.2.7, 2.4.2.8 | Annotated_BL225C.CDS.9320 | -
Adenine aminohydrolase | H2O + H+ + Adenine -> NH3 + HYXN | cytosol | 3.5.4.2 | Annotated_BL225C.CDS.12138 or Annotated_BL225C.CDS.9363 or Annotated_BL225C.CDS.12610 or Annotated_BL225C.CDS.12136 | -
IMP:pyrophosphate phosphoribosyltransferase | PRPP + HYXN -> PPi + IMP | cytosol | 2.4.2.8 | Annotated_BL225C.CDS.9616 | -
Inosine 5'-monophosphate phosphohydrolase | H2O + IMP -> H+ + Phosphate + Inosine | cytosol | 3.1.3.5, 3.1.3.99 | Annotated_BL225C.CDS.9766 | -
inosine:orthophosphate ribosyltransferase | H+ + Phosphate + Inosine <-> Ribose 1-phosphate + HYXN | cytosol | 2.4.2.1, 2.4.2.15 | Annotated_BL225C.CDS.7613 or Annotated_BL225C.CDS.10374 | -
Deoxyinosine:orthophosphate ribosyltransferase | H+ + Phosphate + Deoxyinosine <-> HYXN + deoxyribose-1-phosphate | cytosol | 2.4.2.1, 2.4.2.4 | Annotated_BL225C.CDS.7613 or Annotated_BL225C.CDS.10374 | -
Deoxyadenosine:orthophosphate ribosyltransferase | H+ + Phosphate + Deoxyadenosine <-> Adenine + deoxyribose-1-phosphate | cytosol | 2.4.2.1 | Annotated_BL225C.CDS.7613 or Annotated_BL225C.CDS.10374 | -
guanosine:orthophosphate ribosyltransferase | H+ + Phosphate + Guanosine <-> Guanine + Ribose 1-phosphate | cytosol | 2.4.2.1, 2.4.2.15 | Annotated_BL225C.CDS.7613 or Annotated_BL225C.CDS.10374 | -
Guanine aminohydrolase | H2O + H+ + Guanine -> NH3 + XAN | cytosol | 3.5.4.3 | Annotated_BL225C.CDS.12260 or Annotated_BL225C.CDS.12595 | -
IMP 1,2-hydrolase (decyclizing) | H2O + IMP <-> FAICAR | cytosol | 2.1.2.3, 3.5.4.10 | Annotated_BL225C.CDS.10223 and Annotated_BL225C.CDS.10223 | -
10-Formyltetrahydrofolate:5'-phosphoribosyl-5-amino-4- | 10-Formyltetrahydrofolate + AICAR <-> Tetrahydrofolate + FAICAR | cytosol | 2.1.2.3 | Annotated_BL225C.CDS.10223 and Annotated_BL225C.CDS.10223 | -
10-Formyltetrahydrofolate:5'-phosphoribosylglycinamide | 10-Formyltetrahydrofolate + GAR <-> Tetrahydrofolate + H+ + N-Formyl-GAR | cytosol | 2.1.2.2 | Annotated_BL225C.CDS.7948 | -
5'-Phosphoribosylformylglycinamide:L-glutamine amido-ligase | H2O + ATP + L-Glutamine + N-Formyl-GAR -> H+ + Phosphate + ADP + L-Glutamate + 5'-Phosphoribosylformylglycinamidine | cytosol | 6.3.5.3 | Annotated_BL225C.CDS.8659 and Annotated_BL225C.CDS.8664 and Annotated_BL225C.CDS.8660 | -
2-(Formamido)-N1-(5-phosphoribosyl)acetamidine cyclo-ligase | ATP + 5'-Phosphoribosylformylglycinamidine <-> H+ + Phosphate + ADP + AIR | cytosol | 6.3.3.1 | Annotated_BL225C.CDS.7949 | -
IMP:L-aspartate ligase (GDP-forming) | L-Aspartate + GTP + IMP -> 2 H+ + Phosphate + GDP + Adenylosuccinate | cytosol | 6.3.4.4 | Annotated_BL225C.CDS.9692 or (Annotated_BL225C.CDS.10831) | -
N6-(1,2-Dicarboxyethyl)AMP AMP-lyase | Adenylosuccinate <-> AMP + Fumarate | cytosol | 4.3.2.2 | Annotated_BL225C.CDS.8645 | -
1-(5'-Phosphoribosyl)-5-amino-4-(N-succinocarboxamide)-imidazole | SAICAR <-> Fumarate + AICAR | cytosol | 4.3.2.2 | Annotated_BL225C.CDS.8645 | -
ATP:(d)GMP phosphotransferase | ATP + dGMP <-> ADP + dGDP | cytosol | 2.7.4.12, 2.7.4.8 | Annotated_BL225C.CDS.7913 or Annotated_BL225C.CDS.12553 | -
ATP phosphohydrolase (protein-secreting) | H2O + ATP -> H+ + Phosphate + ADP | cytosol | 3.6.1.15, 3.6.1.3, 3.6.1.5 | unknown genes | -
ATP pyrophosphate-lyase (cyclizing) | ATP -> PPi + cAMP | cytosol | 4.6.1.1 | (Annotated_BL225C.CDS.10902 or Annotated_BL225C.CDS.13080 or Annotated_BL225C.CDS.8907 or Annotated_BL225C.CDS.10703 or Annotated_BL225C.CDS.11885 or Annotated_BL225C.CDS.9047 or Annotated_BL225C.CDS.7356 or Annotated_BL225C.CDS.12629 or Annotated_BL225C.CDS.9733 or Annotated_BL225C.CDS.9821 or Annotated_BL225C.CDS.13521 or Annotated_BL225C.CDS.9408 or Annotated_BL225C.CDS.12183 or Annotated_BL225C.CDS.8999 or Annotated_BL225C.CDS.9017 or Annotated_BL225C.CDS.11252 or Annotated_BL225C.CDS.11879 or Annotated_BL225C.CDS.12859 or Annotated_BL225C.CDS.8949 or Annotated_BL225C.CDS.9956 or Annotated_BL225C.CDS.13027 or Annotated_BL225C.CDS.11331 or Annotated_BL225C.CDS.13124 or Annotated_BL225C.CDS.7955 or Annotated_BL225C.CDS.7254 or Annotated_BL225C.CDS.6898 or Annotated_BL225C.CDS.8408 or Annotated_BL225C.CDS.3645 or Annotated_BL225C.CDS.13467) or (Annotated_BL225C.CDS.11315 or Annotated_BL225C.CDS.11224 or Annotated_BL225C.CDS.4448 or Annotated_BL225C.CDS.11293 or Annotated_BL225C.CDS.11031 or Annotated_BL225C.CDS.3903 or Annotated_BL225C.CDS.8849 or Annotated_BL225C.CDS.4433 or Annotated_BL225C.CDS.11236 or Annotated_BL225C.CDS.11247 or Annotated_BL225C.CDS.13421 or Annotated_BL225C.CDS.11313 or Annotated_BL225C.CDS.11234) | -
ATP:AMP phosphotransferase | ATP + AMP <-> 2 ADP | cytosol | 2.7.4.3 | Annotated_BL225C.CDS.8143 | -
ATP:carbamate phosphotransferase | ATP + CO2 + NH3 <-> H+ + ADP + Carbamoylphosphate | cytosol | 2.7.2.2 | Annotated_BL225C.CDS.11350 | -
Adenosine 5'-monophosphate phosphohydrolase | H2O + AMP -> H+ + Phosphate + Adenosine | cytosol | 3.1.3.5 | Annotated_BL225C.CDS.9766 | -
Adenosine aminohydrolase | H2O + H+ + Adenosine -> NH3 + Inosine | cytosol | 3.5.4.4 | Annotated_BL225C.CDS.10377 | -
ATP:nucleoside-diphosphate phosphatransferase | ATP + GDP <-> ADP + GTP | cytosol | 2.7.4.6 | Annotated_BL225C.CDS.7930 | -
Guanosine-3',5'-bis(diphosphate) 3'-pyrophosphohydrolase | H2O + Guanosine 3',5'-bis(diphosphate) -> PPi + GDP | cytosol | 3.1.7.2 | Annotated_BL225C.CDS.7830 | -
ATP:GTP 3'-pyrophosphotransferase | ATP + GTP <-> AMP + Guanosine 5'-triphosphate,3'-diphosphate | cytosol | 2.7.6.5 | Annotated_BL225C.CDS.7830 | -
ATP:sulfate adenylyltransferase | H+ + ATP + Sulfate <-> PPi + APS | cytosol | 2.7.7.4 | ((Annotated_BL225C.CDS.7700 or Annotated_BL225C.CDS.12661) or (Annotated_BL225C.CDS.12660 or Annotated_BL225C.CDS.7699)) or ((Annotated_BL225C.CDS.11562) or (Annotated_BL225C.CDS.11563)) | -
ATP:adenylylsulfate 3'-phosphotransferase | ATP + APS <-> ADP + 3-phosphoadenylylsulfate | cytosol | 2.7.1.25 | (Annotated_BL225C.CDS.12660) or (Annotated_BL225C.CDS.11563) | -
ATP:nucleoside-diphosphate phosphatransferase | ATP + IDP <-> ADP + ITP | cytosol | 2.7.4.6 | Annotated_BL225C.CDS.7930 | -
5-Phosphoribosylamine:pyrophosphate phosphoribosyltransferase | H2O + L-Glutamine + PRPP -> PPi + L-Glutamate + 5-Phosphoribosylamine | cytosol | 2.4.2.14 | Annotated_BL225C.CDS.7890 | -
5-Phospho-D-ribosylamine:glycine ligase (ADP-forming) | ATP + Glycine + 5-Phosphoribosylamine -> H+ + Phosphate + ADP + GAR | cytosol | 6.3.4.13 | Annotated_BL225C.CDS.7615 | -
2'-Deoxyguanosine 5'-monophosphate phosphohydrolase | H2O + dGMP -> H+ + Phosphate + Deoxyguanosine | cytosol | 3.1.3.5 | Annotated_BL225C.CDS.9766 | -
2'-Deoxyadenosine 5'-monophosphate phosphohydrolase | H2O + dAMP <-> H+ + Phosphate + Deoxyadenosine | cytosol | 3.1.3.5 | Annotated_BL225C.CDS.9766 | -
Deoxyadenosine aminohydrolase | H2O + H+ + Deoxyadenosine -> NH3 + Deoxyinosine | cytosol | 3.5.4.4 | Annotated_BL225C.CDS.10377 | -
2',3'-Cyclic AMP 3'-nucleotidohydrolase | H2O + 2',3'-Cyclic AMP -> 3'-AMP | cytosol | 3.1.4.16 | Annotated_BL225C.CDS.8509 | -
1-(5-Phospho-D-ribosyl)-5-amino-4-imidazolecarboxylate carboxy-lyase | H+ + 5'-Phosphoribosyl-4-carboxy-5-aminoimidazole -> CO2 + AIR | cytosol | 4.1.1.21 | Annotated_BL225C.CDS.9750 or Annotated_BL225C.CDS.2819 | -
1-(5-Phosphoribosyl)-5-amino-4-carboxyimidazole:L-aspartate ligase | ATP + L-Aspartate + 5'-Phosphoribosyl-4-carboxy-5-aminoimidazole -> 2 H+ + Phosphate + ADP + SAICAR | cytosol | 6.3.2.6 | Annotated_BL225C.CDS.8658 | -
2',3'-Cyclic GMP 3'-nucleotidohydrolase | H2O + 2',3'-Cyclic GMP -> Gp | cytosol | 3.1.4.16 | Annotated_BL225C.CDS.8509 | -
rxn04456 | H+ + 5-Hydroxy-2-oxo-4-ureido-2,5-dihydro-1H-imidazole-5-carboxylate -> CO2 + Allantoin | cytosol | 4.1.1.- | unknown genes | -
(S)(+)-Allantoin racemase | Allantoin <-> (R)-Allantoin | cytosol | 5.1.99.3 | Annotated_BL225C.CDS.9562 or Annotated_BL225C.CDS.11912 | -
rxn04457 | H+ + 5-Hydroxy-2-oxo-4-ureido-2,5-dihydro-1H-imidazole-5-carboxylate -> CO2 + (R)-Allantoin | cytosol | - | unknown genes | -